A KEGG organism pathway
Organism: Mycobacterium tuberculosis HKBS1 (Prokaryotes > Bacteria > Actinomycetota > Mycobacterium) (part 1 of 2)
Derived from the reference map by orthology, which does not show that the pathway is active here.

Reaction sequence 1
1. beta-D-Glucose 6-phosphate <=> D-Glucono-1,5-lactone 6-phosphate. beta-D-Glucose 6-phosphate + NADP+ <=> D-Glucono-1,5-lactone 6-phosphate + NADPH + H+ (R02736, EC 1.1.1.363, 1.1.1.49). Catalysed by glucose-6-phosphate 1-dehydrogenase: zwf1 (HKBS1_1189), zwf2 (HKBS1_1544). Alternatively: beta-D-Glucose 6-phosphate + NAD+ <=> D-Glucono-1,5-lactone 6-phosphate + NADH + H+ (R10907, EC 1.1.1.363). Catalysed by glucose-6-phosphate 1-dehydrogenase: zwf1, zwf2.
2. D-Glucono-1,5-lactone 6-phosphate <=> 6-Phospho-D-gluconate. D-Glucono-1,5-lactone 6-phosphate + H2O <=> 6-Phospho-D-gluconate (R02035, EC 3.1.1.31). Catalysed by 6-phosphogluconolactonase: devB (HKBS1_1542).
3. 6-Phospho-D-gluconate <=> D-Ribulose 5-phosphate. 6-Phospho-D-gluconate + NADP+ <=> D-Ribulose 5-phosphate + CO2 + NADPH + H+ (R01528, EC 1.1.1.44). Catalysed by 6-phosphogluconate dehydrogenase: HKBS1_1190, gnd1 (HKBS1_1937). Alternatively: 6-Phospho-D-gluconate + NAD+ <=> D-Ribulose 5-phosphate + CO2 + NADH + H+ (R10221, EC 1.1.1.343). Catalysed by 6-phosphogluconate dehydrogenase: HKBS1_1190, gnd1.
4. D-Ribulose 5-phosphate <=> D-Xylulose 5-phosphate (R01529, EC 5.1.3.1). Catalysed by ribulose-phosphate 3-epimerase: rpe (HKBS1_1502).
5. From the product of step 3: D-Ribulose 5-phosphate <=> D-Ribose 5-phosphate. D-Ribose 5-phosphate <=> D-Ribulose 5-phosphate (R01056, EC 5.3.1.6). Catalysed by ribose 5-phosphate isomerase B: HKBS1_2610.
6. D-Ribose 5-phosphate + D-Xylulose 5-phosphate <=> Sedoheptulose 7-phosphate + D-Glyceraldehyde 3-phosphate. Sedoheptulose 7-phosphate + D-Glyceraldehyde 3-phosphate <=> D-Ribose 5-phosphate + D-Xylulose 5-phosphate (R01641, EC 2.2.1.1). Catalysed by transketolase: tkt (HKBS1_1546).
7. Sedoheptulose 7-phosphate + D-Glyceraldehyde 3-phosphate <=> D-Erythrose 4-phosphate + D-Fructose 6-phosphate (R08575, EC 2.2.1.2). Catalysed by transaldolase: tal (HKBS1_1545).
8. D-Erythrose 4-phosphate + D-Xylulose 5-phosphate <=> D-Fructose 6-phosphate + D-Glyceraldehyde 3-phosphate. D-Fructose 6-phosphate + D-Glyceraldehyde 3-phosphate <=> D-Erythrose 4-phosphate + D-Xylulose 5-phosphate (R01067, EC 2.2.1.1). Catalysed by transketolase: tkt.
9. D-Fructose 6-phosphate <=> alpha-D-Glucose 6-phosphate. alpha-D-Glucose 6-phosphate <=> D-Fructose 6-phosphate (R13199, EC 5.3.1.9). Catalysed by glucose-6-phosphate isomerase: pgi (HKBS1_0994).
10. alpha-D-Glucose 6-phosphate <=> beta-D-Glucose 6-phosphate (R02739, EC 5.3.1.9). Catalysed by glucose-6-phosphate isomerase: pgi.

Reaction sequence 2 (genes listed for only part of it)
1. Oxaloacetate + Propanoyl-CoA <=> 2-Methylcitrate. 2-Methylcitrate + CoA <=> Propanoyl-CoA + Oxaloacetate + H2O (R00931, EC 2.3.3.5). Catalysed by 2-methylcitrate synthase: gltA1 (HKBS1_1200).
2. 2-Methylcitrate <=> 2-Methyl-trans-aconitate. Reaction R11263. No gene is listed for this step.
3. 2-Methyl-trans-aconitate <=> (Z)-But-2-ene-1,2,3-tricarboxylate. Reaction R11264. No gene is listed for this step.
* Alternative to steps 2-3: 2-Methylcitrate <=> (Z)-But-2-ene-1,2,3-tricarboxylate. 2-Methylcitrate <=> (Z)-But-2-ene-1,2,3-tricarboxylate + H2O (R04424, EC 4.2.1.79). Catalysed by 2-methylcitrate dehydratase: HKBS1_1199.
4. (Z)-But-2-ene-1,2,3-tricarboxylate <=> (2S,3R)-3-Hydroxybutane-1,2,3-tricarboxylate. (2S,3R)-3-Hydroxybutane-1,2,3-tricarboxylate <=> (Z)-But-2-ene-1,2,3-tricarboxylate + H2O (R04425, EC 4.2.1.99). Catalysed by aconitate hydratase A / 2-methylisocitrate dehydratase: acn (HKBS1_1576).
5. (2S,3R)-3-Hydroxybutane-1,2,3-tricarboxylate <=> Succinate. (2S,3R)-3-Hydroxybutane-1,2,3-tricarboxylate <=> Pyruvate + Succinate (R00409, EC 4.1.3.30). Catalysed by isocitrate/methylisocitrate lyase: icl (HKBS1_0485), aceAb (HKBS1_2011).
6. Succinate <=> Fumarate. Quinone + Succinate <=> Hydroquinone + Fumarate (R02164, EC 1.3.5.1). Catalysed by succinate dehydrogenase flavoprotein subunit: HKBS1_0265, sdhA (HKBS1_3508); succinate dehydrogenase iron-sulfur subunit: HKBS1_0264, sdhB (HKBS1_3509); succinate dehydrogenase cytochrome b subunit: sdhC (HKBS1_3506); succinate dehydrogenase membrane anchor subunit: sdhD (HKBS1_3507); succinate dehydrogenase flavoprotein subunit: frdA (HKBS1_1659); succinate dehydrogenase iron-sulfur subunit: frdB (HKBS1_1660); succinate dehydrogenase subunit C: frdC (HKBS1_1661); succinate dehydrogenase subunit D: frdD (HKBS1_1662).
7. Fumarate <=> (S)-Malate. (S)-Malate <=> Fumarate + H2O (R01082, EC 4.2.1.2). Catalysed by fumarate hydratase, class II: fumC (HKBS1_1165).
8. (S)-Malate <=> Oxaloacetate. (S)-Malate + NAD+ <=> Oxaloacetate + NADH + H+ (R00342, EC 1.1.1.37). Catalysed by malate dehydrogenase: mdh (HKBS1_1322). Alternatively: (S)-Malate + Quinone <=> Oxaloacetate + Hydroquinone (R00361, EC 1.1.5.4). Catalysed by malate dehydrogenase (quinone): mqo (HKBS1_3002).

Reaction sequence 3
1. Sulfate <=> Adenylyl sulfate. ATP + Sulfate <=> Diphosphate + Adenylyl sulfate (R00529, EC 2.7.7.4). Catalysed by bifunctional enzyme CysN/CysC: cysN (HKBS1_1370); sulfate adenylyltransferase subunit 2: cysD (HKBS1_1369).
2. Adenylyl sulfate <=> 3'-Phosphoadenylyl sulfate. ATP + Adenylyl sulfate <=> ADP + 3'-Phosphoadenylyl sulfate (R00509, EC 2.7.1.25). Catalysed by bifunctional enzyme CysN/CysC: cysN.
3. 3'-Phosphoadenylyl sulfate <=> Sulfite. Thioredoxin + 3'-Phosphoadenylyl sulfate <=> Thioredoxin disulfide + Sulfite + Adenosine 3',5'-bisphosphate (R02021, EC 1.8.4.8). Catalysed by phosphoadenosine phosphosulfate reductase: cysH (HKBS1_2530).
4. Sulfite <=> Hydrogen sulfide. Hydrogen sulfide + 6 Oxidized ferredoxin + 3 H2O <=> Sulfite + 6 Reduced ferredoxin + 6 H+ (R00859, EC 1.8.7.1). Catalysed by sulfite reductase (ferredoxin): nirA (HKBS1_2529).

Reaction sequence 4
1. Nitrate <=> Nitrite. Nitrite + Acceptor + H2O <=> Nitrate + Reduced acceptor (R00798, EC 1.7.99.-). Catalysed by nitrate reductase / nitrite oxidoreductase, alpha subunit: narG (HKBS1_1242), narX (HKBS1_1835); nitrate reductase / nitrite oxidoreductase, beta subunit: narH (HKBS1_1243); nitrate reductase gamma subunit: narI (HKBS1_1245). Alternatively: Nitrate + Hydroquinone <=> Nitrite + Quinone + H2O (R09497, EC 1.7.5.1). Catalysed by nitrate reductase / nitrite oxidoreductase, alpha subunit: narG, narX; nitrate reductase / nitrite oxidoreductase, beta subunit: narH; nitrate reductase gamma subunit: narI.
2. Nitrite <=> Ammonia. Ammonia + 3 NAD+ + 2 H2O <=> Nitrite + 3 NADH + 3 H+ (R00787, EC 1.7.1.15). Catalysed by nitrite reductase (NADH) large subunit: nirB (HKBS1_0269); nitrite reductase (NADH) small subunit: nirD (HKBS1_0270).

Reaction sequence 5
1. Acetyl-CoA <=> Acetyl phosphate. Acetyl-CoA + Orthophosphate <=> CoA + Acetyl phosphate (R00230, EC 2.3.1.8). Catalysed by phosphate acetyltransferase: HKBS1_0424.
2. Acetyl phosphate <=> Acetate. ATP + Acetate <=> ADP + Acetyl phosphate (R00315, EC 2.7.2.1). Catalysed by acetate kinase: ackA (HKBS1_0425).

Reaction sequence 6 (genes listed for only part of it)
1. Acetyl-CoA <=> Pyruvate. 2 Reduced ferredoxin + Acetyl-CoA + CO2 + 2 H+ <=> 2 Oxidized ferredoxin + Pyruvate + CoA (R01196, EC 1.2.7.11). Catalysed by 2-oxoglutarate/2-oxoacid ferredoxin oxidoreductase subunit alpha: HKBS1_2600; 2-oxoglutarate/2-oxoacid ferredoxin oxidoreductase subunit beta: HKBS1_2599.
2. Pyruvate <=> Phosphoenolpyruvate. ATP + Pyruvate + Orthophosphate <=> AMP + Phosphoenolpyruvate + Diphosphate (R00206, EC 2.7.9.1). Catalysed by pyruvate, orthophosphate dikinase: ppdK (HKBS1_1195).
3. Phosphoenolpyruvate <=> Oxaloacetate. Reaction R00345. No gene is listed for this step.
* Alternative to steps 2-3: Pyruvate <=> Oxaloacetate. ATP + Pyruvate + HCO3- <=> ADP + Orthophosphate + Oxaloacetate (R00344, EC 6.4.1.1). Catalysed by pyruvate carboxylase: pca (HKBS1_3123).
4. Oxaloacetate <=> (S)-Malate. Reaction R00342 (mdh), as in step 8 of reaction sequence 2.
5. (S)-Malate <=> Fumarate. Reaction R01082 (fumC), as in step 7 of reaction sequence 2.
6. Fumarate <=> Succinate. Reaction R02164 (HKBS1_0265, sdhA, HKBS1_0264, sdhB, sdhC, sdhD, frdA, frdB, frdC, frdD), as in step 6 of reaction sequence 2.
7. Succinate <=> Succinyl-CoA. ATP + Succinate + CoA <=> ADP + Orthophosphate + Succinyl-CoA (R00405, EC 6.2.1.5). Catalysed by succinyl-CoA synthetase alpha subunit: sucD (HKBS1_1002); succinyl-CoA synthetase beta subunit: sucC (HKBS1_1001).
8. Succinyl-CoA <=> 2-Oxoglutarate. 2 Reduced ferredoxin + Succinyl-CoA + CO2 + 2 H+ <=> 2 Oxidized ferredoxin + 2-Oxoglutarate + CoA (R01197, EC 1.2.7.11, 1.2.7.3). Catalysed by 2-oxoglutarate/2-oxoacid ferredoxin oxidoreductase subunit alpha: HKBS1_2600; 2-oxoglutarate/2-oxoacid ferredoxin oxidoreductase subunit beta: HKBS1_2599.
9. 2-Oxoglutarate <=> Isocitrate. Isocitrate + NADP+ <=> 2-Oxoglutarate + CO2 + NADPH + H+ (R00267, EC 1.1.1.42). Catalysed by isocitrate dehydrogenase: icd2 (HKBS1_0073), icd1 (HKBS1_3534).
10. Isocitrate <=> cis-Aconitate. Isocitrate <=> cis-Aconitate + H2O (R01900, EC 4.2.1.3). Catalysed by aconitate hydratase A / 2-methylisocitrate dehydratase: acn.
11. cis-Aconitate <=> Citrate. Citrate <=> cis-Aconitate + H2O (R01325, EC 4.2.1.3). Catalysed by aconitate hydratase A / 2-methylisocitrate dehydratase: acn.
12. Citrate <=> (3S)-Citryl-CoA. Reaction R01322. No gene is listed for this step.
13. (3S)-Citryl-CoA <=> Oxaloacetate + Acetyl-CoA. Reaction R00354. No gene is listed for this step.

Reaction sequence 7 (genes listed for only part of it)
1. CO2 + D-Ribulose 1,5-bisphosphate <=> 3-Phospho-D-glycerate. Reaction R00024. No gene is listed for this step.
2. 3-Phospho-D-glycerate <=> 3-Phospho-D-glyceroyl phosphate. ATP + 3-Phospho-D-glycerate <=> ADP + 3-Phospho-D-glyceroyl phosphate (R01512, EC 2.7.2.3). Catalysed by phosphoglycerate kinase: pgk (HKBS1_1530).
3. 3-Phospho-D-glyceroyl phosphate <=> D-Glyceraldehyde 3-phosphate. D-Glyceraldehyde 3-phosphate + Orthophosphate + NAD+ <=> 3-Phospho-D-glyceroyl phosphate + NADH + H+ (R01061, EC 1.2.1.12). Catalysed by glyceraldehyde 3-phosphate dehydrogenase (phosphorylating): gap (HKBS1_1529).
4. D-Glyceraldehyde 3-phosphate <=> Glycerone phosphate (R01015, EC 5.3.1.1). Catalysed by triosephosphate isomerase (TIM): tpiA (HKBS1_1531).
5. D-Glyceraldehyde 3-phosphate + Glycerone phosphate <=> D-Fructose 1,6-bisphosphate. D-Fructose 1,6-bisphosphate <=> Glycerone phosphate + D-Glyceraldehyde 3-phosphate (R01068, EC 4.1.2.13). Catalysed by fructose-bisphosphate aldolase, class II: fba (HKBS1_0379).
6. D-Fructose 1,6-bisphosphate <=> D-Fructose 6-phosphate. D-Fructose 1,6-bisphosphate + H2O <=> D-Fructose 6-phosphate + Orthophosphate (R00762, EC 3.1.3.11). Catalysed by fructose-1,6-bisphosphatase II: glpX (HKBS1_1167); fructose-bisphosphatase: gpm2 (HKBS1_3398).
7. D-Fructose 6-phosphate + D-Glyceraldehyde 3-phosphate <=> D-Erythrose 4-phosphate + D-Xylulose 5-phosphate. Reaction R01067 (tkt), as in step 8 of reaction sequence 1.
8. D-Erythrose 4-phosphate + Glycerone phosphate <=> Sedoheptulose 1,7-bisphosphate. Sedoheptulose 1,7-bisphosphate <=> Glycerone phosphate + D-Erythrose 4-phosphate (R01829, EC 4.1.2.13). Catalysed by fructose-bisphosphate aldolase, class II: fba.
9. From the product of step 7: D-Erythrose 4-phosphate + D-Fructose 6-phosphate <=> Sedoheptulose 7-phosphate + D-Glyceraldehyde 3-phosphate. Reaction R08575 (tal), as in step 7 of reaction sequence 1.
10. From the product of step 8: Sedoheptulose 1,7-bisphosphate <=> Sedoheptulose 7-phosphate. Reaction R01845. No gene is listed for this step.
11. Sedoheptulose 7-phosphate + D-Glyceraldehyde 3-phosphate <=> D-Ribose 5-phosphate + D-Xylulose 5-phosphate. Reaction R01641 (tkt), as in step 6 of reaction sequence 1.
12. D-Ribose 5-phosphate <=> D-Ribulose 5-phosphate. Reaction R01056 (HKBS1_2610), as in step 5 of reaction sequence 1.
13. From the product of step 11: D-Xylulose 5-phosphate <=> D-Ribulose 5-phosphate. Reaction R01529 (rpe), as in step 4 of reaction sequence 1.
14. D-Ribulose 5-phosphate <=> D-Ribulose 1,5-bisphosphate. Reaction R01523. No gene is listed for this step.

Reaction sequence 8
1. 5-Amino-6-(1-D-ribitylamino)uracil <=> 5-Amino-5-(4-hydroxybenzyl)-6-(D-ribitylimino)-5,6-dihydrouracil. 5-Amino-6-(1-D-ribitylamino)uracil + L-Tyrosine + S-Adenosyl-L-methionine <=> 5-Amino-5-(4-hydroxybenzyl)-6-(D-ribitylimino)-5,6-dihydrouracil + Iminoglycine + L-Methionine + 5'-Deoxyadenosine (R12161, EC 2.5.1.147). Catalysed by FO synthase: fbiC (HKBS1_1254).
2. 5-Amino-5-(4-hydroxybenzyl)-6-(D-ribitylimino)-5,6-dihydrouracil <=> 7,8-Didemethyl-8-hydroxy-5-deazariboflavin. 5-Amino-5-(4-hydroxybenzyl)-6-(D-ribitylimino)-5,6-dihydrouracil + S-Adenosyl-L-methionine <=> 7,8-Didemethyl-8-hydroxy-5-deazariboflavin + Ammonia + L-Methionine + 5'-Deoxyadenosine (R12162, EC 4.3.1.32). Catalysed by FO synthase: fbiC.
3. New starting compound: (2S)-2-Phospholactate <=> (2S)-Lactyl-2-diphospho-5'-guanosine. (2S)-2-Phospholactate + GTP <=> (2S)-Lactyl-2-diphospho-5'-guanosine + Diphosphate (R09397, EC 2.7.7.68). Catalysed by 2-phospho-L-lactate/phosphoenolpyruvate guanylyltransferase: HKBS1_3140.
4. (2S)-Lactyl-2-diphospho-5'-guanosine + 7,8-Didemethyl-8-hydroxy-5-deazariboflavin <=> Coenzyme F420-0. 7,8-Didemethyl-8-hydroxy-5-deazariboflavin + (2S)-Lactyl-2-diphospho-5'-guanosine <=> Coenzyme F420-0 + GMP (R09398, EC 2.7.8.28). Catalysed by LPPG:FO 2-phospho-L-lactate transferase: fbiA (HKBS1_3447).
5. Coenzyme F420-0 <=> Coenzyme F420-1. Coenzyme F420-0 + GTP + L-Glutamate <=> Coenzyme F420-1 + GDP + Orthophosphate (R09399, EC 6.3.2.31). Catalysed by dehydro coenzyme F420 reductase / coenzyme F420-0:L-glutamate ligase / coenzyme F420-1:gamma-L-glutamate ligase: fbiB (HKBS1_3448).
6. Coenzyme F420-1 <=> Coenzyme F420. Coenzyme F420-1 + GTP + L-Glutamate <=> Coenzyme F420 + GDP + Orthophosphate (R09400, EC 6.3.2.34). Catalysed by dehydro coenzyme F420 reductase / coenzyme F420-0:L-glutamate ligase / coenzyme F420-1:gamma-L-glutamate ligase: fbiB.

Further reactions
* Acetyl-CoA <=> Malonyl-CoA. ATP + Acetyl-CoA + HCO3- <=> ADP + Orthophosphate + Malonyl-CoA (R00742, EC 6.4.1.2). Catalysed by acetyl-CoA carboxylase biotin carboxyl carrier protein: HKBS1_3405; acetyl-CoA/propionyl-CoA/long-chain acyl-CoA carboxylase, biotin carboxylase, biotin carboxyl carrier protein: accA3 (HKBS1_3473); acetyl-CoA/propionyl-CoA carboxylase carboxyl transferase subunit: accD6 (HKBS1_2377).
* 3-Hydroxypropionyl-CoA <=> Propenoyl-CoA. 3-Hydroxypropionyl-CoA <=> Propenoyl-CoA + H2O (R03045, EC 4.2.1.17). Catalysed by enoyl-CoA hydratase: echA8 (HKBS1_1133), echA12 (HKBS1_1572), echA14 (HKBS1_2631), echA17 (HKBS1_3205); 3-hydroxyacyl-CoA dehydrogenase / enoyl-CoA hydratase / 3-hydroxybutyryl-CoA epimerase: fadB (HKBS1_0903).
* Propanoyl-CoA <=> (S)-Methylmalonyl-CoA. ATP + Propanoyl-CoA + HCO3- <=> ADP + Orthophosphate + (S)-Methylmalonyl-CoA (R01859, EC 6.4.1.3). Catalysed by acetyl-CoA/propionyl-CoA/long-chain acyl-CoA carboxylase, biotin carboxylase, biotin carboxyl carrier protein: accA3; acetyl-CoA/propionyl-CoA carboxylase carboxyl transferase subunit: accD6; propionyl-CoA/long-chain acyl-CoA carboxylase carboxyl transferase subunit: accD5 (HKBS1_3468); acyl-CoA carboxylase epsilon subunit: HKBS1_3469.
* (S)-Methylmalonyl-CoA <=> (R)-Methylmalonyl-CoA. (R)-Methylmalonyl-CoA <=> (S)-Methylmalonyl-CoA (R02765, EC 5.1.99.1). Catalysed by methylmalonyl-CoA/ethylmalonyl-CoA epimerase: HKBS1_1410.
* (R)-Methylmalonyl-CoA <=> Succinyl-CoA (R00833, EC 5.4.99.2). Catalysed by methylmalonyl-CoA mutase: mutA (HKBS1_1594), mutB (HKBS1_1595).
* Crotonoyl-CoA <=> (S)-3-Hydroxybutanoyl-CoA. (S)-3-Hydroxybutanoyl-CoA <=> Crotonoyl-CoA + H2O (R03026, EC 4.2.1.17). Catalysed by enoyl-CoA hydratase: echA8, echA12, echA14, echA17; 3-hydroxyacyl-CoA dehydrogenase / enoyl-CoA hydratase / 3-hydroxybutyryl-CoA epimerase: fadB.
* (S)-3-Hydroxybutanoyl-CoA <=> Acetoacetyl-CoA. (S)-3-Hydroxybutanoyl-CoA + NAD+ <=> Acetoacetyl-CoA + NADH + H+ (R01975, EC 1.1.1.35). Catalysed by 3-hydroxyacyl-CoA dehydrogenase / enoyl-CoA hydratase / 3-hydroxybutyryl-CoA epimerase: fadB.
* Acetoacetyl-CoA <=> Acetyl-CoA. 2 Acetyl-CoA <=> CoA + Acetoacetyl-CoA (R00238, EC 2.3.1.16, 2.3.1.9). Catalysed by acetyl-CoA C-acetyltransferase: fadA2 (HKBS1_0260), fadA (HKBS1_0902), HKBS1_0962, fadA3 (HKBS1_1137), fadA4 (HKBS1_1411), HKBS1_1960, ltp3 (HKBS1_3736); acetyl-CoA acyltransferase: ltp1 (HKBS1_2942), fadA5 (HKBS1_3759), fadA6 (HKBS1_3769).
* 2-Hydroxy-2,4-pentadienoate <=> 4-Hydroxy-2-oxopentanoate. 2-Hydroxy-2,4-pentadienoate + H2O <=> 4-Hydroxy-2-oxopentanoate (R02601, EC 4.2.1.80). Catalysed by 2-keto-4-pentenoate hydratase: mhpD (HKBS1_3749).
* 4-Hydroxy-2-oxopentanoate <=> Pyruvate + Acetaldehyde. Acetaldehyde + Pyruvate <=> 4-Hydroxy-2-oxopentanoate (R00750, EC 4.1.3.39). Catalysed by 4-hydroxy 2-oxovalerate aldolase: HKBS1_3683, HKBS1_3747.
* Acetaldehyde <=> Acetyl-CoA. Acetaldehyde + CoA + NAD+ <=> Acetyl-CoA + NADH + H+ (R00228, EC 1.2.1.10). Catalysed by acetaldehyde dehydrogenase: HKBS1_3748.
* (2S)-Ethylmalonyl-CoA <=> (2R)-Ethylmalonyl-CoA (R09979, EC 5.1.99.1). Catalysed by methylmalonyl-CoA/ethylmalonyl-CoA epimerase: HKBS1_1410.
* Oxaloacetate + Acetyl-CoA <=> Citrate. Citrate + CoA <=> Acetyl-CoA + H2O + Oxaloacetate (R00351, EC 2.3.3.1, 2.3.3.5). Catalysed by citrate synthase: citA (HKBS1_0935), gltA2 (HKBS1_0942); 2-methylcitrate synthase: gltA1.
* Isocitrate <=> Oxalosuccinate. Isocitrate + NADP+ <=> Oxalosuccinate + NADPH + H+ (R01899, EC 1.1.1.42). Catalysed by isocitrate dehydrogenase: icd2, icd1.
* Oxalosuccinate <=> 2-Oxoglutarate. Oxalosuccinate <=> 2-Oxoglutarate + CO2 (R00268, EC 1.1.1.42). Catalysed by isocitrate dehydrogenase: icd2, icd1.
* 2-Oxoglutarate <=> L-Glutamate. L-Glutamate + NADP+ + H2O <=> 2-Oxoglutarate + Ammonia + NADPH + H+ (R00248, EC 1.4.1.13). Catalysed by glutamate synthase (NADPH) large chain: gltB (HKBS1_4087); glutamate synthase (NADPH) small chain: gltD (HKBS1_4086).
* 5-Aminopentanoate <=> 5-Oxopentanoate. 5-Aminopentanoate + 2-Oxoglutarate <=> 5-Oxopentanoate + L-Glutamate (R02274, EC 2.6.1.48). Catalysed by 4-aminobutyrate aminotransferase / (S)-3-amino-2-methylpropionate transaminase / 5-aminovalerate transaminase: gabT (HKBS1_2738).
* 5-Oxopentanoate <=> Glutarate. 5-Oxopentanoate + NAD+ + H2O <=> Glutarate + NADH + H+ (R02401, EC 1.2.1.20). Catalysed by succinate-semialdehyde dehydrogenase / glutarate-semialdehyde dehydrogenase: gabD1 (HKBS1_0250), gabD2 (HKBS1_1829).
* Glutaryl-CoA <=> Crotonoyl-CoA. Glutaryl-CoA + Electron-transferring flavoprotein <=> Crotonoyl-CoA + Reduced electron-transferring flavoprotein + CO2 (R02488, EC 1.3.8.6). Catalysed by glutaryl-CoA dehydrogenase: fadE7 (HKBS1_0415).
* L-2-Aminoadipate 6-semialdehyde <=> L-2-Aminoadipate (R13037). Catalysed by L-aminoadipate-semialdehyde dehydrogenase: pcd (HKBS1_3481).
* Glycine <=> L-Serine. 5,10-Methylenetetrahydrofolate + Glycine + H2O <=> Tetrahydrofolate + L-Serine (R00945, EC 2.1.2.1). Catalysed by glycine hydroxymethyltransferase: glyA2 (HKBS1_0077), glyA (HKBS1_1160).
* D-Glycerate <=> 2-Phospho-D-glycerate. D-Glycerate + ATP <=> 2-Phospho-D-glycerate + ADP (R08572, EC 2.7.1.165). Catalysed by glycerate 2-kinase: HKBS1_2331.
* 2-Phospho-D-glycerate <=> Phosphoenolpyruvate. 2-Phospho-D-glycerate <=> Phosphoenolpyruvate + H2O (R00658, EC 4.2.1.11). Catalysed by enolase 1/2/3: HKBS1_1077.
* trans-Cinnamate <=> cis-3-(3-Carboxyethenyl)-3,5-cyclohexadiene-1,2-diol. trans-Cinnamate + Oxygen + NADH + H+ <=> cis-3-(3-Carboxyethenyl)-3,5-cyclohexadiene-1,2-diol + NAD+ (R06783, EC 1.14.12.19). Catalysed by 3-phenylpropionate/trans-cinnamate dioxygenase ferredoxin reductase component: HKBS1_1962.
* 5-Carboxy-2-pentenoyl-CoA <=> (3S)-3-Hydroxyadipyl-CoA. 5-Carboxy-2-pentenoyl-CoA + H2O <=> (3S)-3-Hydroxyadipyl-CoA (R06942, EC 4.2.1.17). Catalysed by enoyl-CoA hydratase: echA8, echA12, echA14, echA17; 3-hydroxyacyl-CoA dehydrogenase / enoyl-CoA hydratase / 3-hydroxybutyryl-CoA epimerase: fadB.
* (3S)-3-Hydroxyadipyl-CoA <=> 3-Oxoadipyl-CoA. (3S)-3-Hydroxyadipyl-CoA + NAD+ <=> 3-Oxoadipyl-CoA + NADH + H+ (R06941, EC 1.1.1.157, 1.1.1.35). Catalysed by 3-hydroxybutyryl-CoA dehydrogenase: HKBS1_0486, fadB3 (HKBS1_1811); 3-hydroxyacyl-CoA dehydrogenase / enoyl-CoA hydratase / 3-hydroxybutyryl-CoA epimerase: fadB.
* 3-Oxoadipyl-CoA <=> Succinyl-CoA. Succinyl-CoA + Acetyl-CoA <=> CoA + 3-Oxoadipyl-CoA (R00829, EC 2.3.1.16). Catalysed by acetyl-CoA acyltransferase: ltp1, fadA5, fadA6.
* Acetate <=> Acetyl-CoA. ATP + Acetate + CoA <=> AMP + Diphosphate + Acetyl-CoA (R00235, EC 6.2.1.1). Catalysed by acetyl-CoA synthetase: acs (HKBS1_3883).
* 10-Formyltetrahydrofolate <=> 5,10-Methenyltetrahydrofolate. 5,10-Methenyltetrahydrofolate + H2O <=> 10-Formyltetrahydrofolate + H+ (R01655, EC 3.5.4.9). Catalysed by methylenetetrahydrofolate dehydrogenase (NADP+) / methenyltetrahydrofolate cyclohydrolase: folD (HKBS1_3554).
* 5,10-Methenyltetrahydrofolate <=> 5,10-Methylenetetrahydrofolate. 5,10-Methylenetetrahydrofolate + NADP+ <=> 5,10-Methenyltetrahydrofolate + NADPH (R01220, EC 1.5.1.5). Catalysed by methylenetetrahydrofolate dehydrogenase (NADP+) / methenyltetrahydrofolate cyclohydrolase: folD.
* (2R)-3-Sulfolactate <=> 3-Sulfopyruvate. (2R)-3-Sulfolactate + NAD+ <=> 3-Sulfopyruvate + NADH + H+ (R07136, EC 1.1.1.37). Catalysed by malate dehydrogenase: mdh.
* L-Aspartate <=> 4-Phospho-L-aspartate. ATP + L-Aspartate <=> ADP + 4-Phospho-L-aspartate (R00480, EC 2.7.2.4). Catalysed by aspartate kinase: ask (HKBS1_3928).
* 4-Phospho-L-aspartate <=> L-Aspartate 4-semialdehyde. L-Aspartate 4-semialdehyde + Orthophosphate + NADP+ <=> 4-Phospho-L-aspartate + NADPH + H+ (R02291, EC 1.2.1.11). Catalysed by aspartate-semialdehyde dehydrogenase: asd (HKBS1_3927).
* 3-Oxopropanoate <=> Acetyl-CoA. 3-Oxopropanoate + CoA + NAD+ <=> Acetyl-CoA + CO2 + NADH + H+ (R00705, EC 1.2.1.18, 1.2.1.27). Catalysed by malonate-semialdehyde dehydrogenase (acetylating) / methylmalonate-semialdehyde dehydrogenase: mmsA (HKBS1_0791).
* 3-Oxopropanoate <=> Acetyl-CoA. 3-Oxopropanoate + CoA + NADP+ <=> Acetyl-CoA + CO2 + NADPH + H+ (R00706, EC 1.2.1.18). Catalysed by malonate-semialdehyde dehydrogenase (acetylating) / methylmalonate-semialdehyde dehydrogenase: mmsA.
* D-Fructose 6-phosphate <=> D-Fructose 1,6-bisphosphate. ATP + D-Fructose 6-phosphate <=> ADP + D-Fructose 1,6-bisphosphate (R00756, EC 2.7.1.11). Catalysed by 6-phosphofructokinase 2: pfkB (HKBS1_2148); ATP-dependent phosphofructokinase / diphosphate-dependent phosphofructokinase: pfkA (HKBS1_3169).
* Acetaldehyde <=> Acetate. Acetaldehyde + NAD+ + H2O <=> Acetate + NADH + H+ (R00710, EC 1.2.1.3). Catalysed by aldehyde dehydrogenase (NAD+): HKBS1_0158, HKBS1_0239, aldA (HKBS1_0807).
* Acetaldehyde <=> Acetate. Acetaldehyde + NADP+ + H2O <=> Acetate + NADPH + H+ (R00711, EC 1.2.1.-). Catalysed by aldehyde dehydrogenase: HKBS1_0476.
* Glycolate <=> Glyoxylate. Glycolate + Oxygen <=> Glyoxylate + Hydrogen peroxide (R00475, EC 1.1.3.15). Catalysed by glycolate dehydrogenase FAD-linked subunit: HKBS1_1339, HKBS1_2408.
* Glycolate <=> Glyoxylate. Glycolate + Acceptor <=> Glyoxylate + Reduced acceptor (R00476, EC 1.1.99.14). Catalysed by glycolate dehydrogenase FAD-linked subunit: HKBS1_1339, HKBS1_2408.
* (S)-Malate <=> Glyoxylate. (S)-Malate + CoA <=> Acetyl-CoA + H2O + Glyoxylate (R00472, EC 2.3.3.9). Catalysed by malate synthase: glcB (HKBS1_1930).
* Pyruvate <=> Phosphoenolpyruvate. ATP + Pyruvate <=> ADP + Phosphoenolpyruvate (R00200, EC 2.7.1.40). Catalysed by pyruvate kinase: pykA (HKBS1_1710).
* Phosphoenolpyruvate <=> Enolpyruvoyl-2-diphospho-5'-guanosine. Phosphoenolpyruvate + GTP <=> Enolpyruvoyl-2-diphospho-5'-guanosine + Diphosphate (R12646, EC 2.7.7.105). Catalysed by 2-phospho-L-lactate/phosphoenolpyruvate guanylyltransferase: HKBS1_3140.
* Enolpyruvoyl-2-diphospho-5'-guanosine + 7,8-Didemethyl-8-hydroxy-5-deazariboflavin <=> Dehydro coenzyme F420-0. Enolpyruvoyl-2-diphospho-5'-guanosine + 7,8-Didemethyl-8-hydroxy-5-deazariboflavin <=> GMP + Dehydro coenzyme F420-0 (R12648, EC 2.7.8.28). Catalysed by LPPG:FO 2-phospho-L-lactate transferase: fbiA.
* Dehydro coenzyme F420-0 <=> Coenzyme F420-0. Coenzyme F420-0 + FMN <=> Dehydro coenzyme F420-0 + Reduced FMN (R12720, EC 1.3.8.17). Catalysed by dehydro coenzyme F420 reductase / coenzyme F420-0:L-glutamate ligase / coenzyme F420-1:gamma-L-glutamate ligase: fbiB.
* Pyruvate <=> Acetyl-CoA. Pyruvate + CoA + NAD+ <=> Acetyl-CoA + CO2 + NADH + H+ (R00209, EC 1.2.1.104). Catalysed by pyruvate dehydrogenase E1 component: aceE (HKBS1_2370); dihydrolipoyl dehydrogenase: lpd (HKBS1_0480); pyruvate dehydrogenase E2 component (dihydrolipoyllysine-residue acetyltransferase): dlaT (HKBS1_2341).
* Succinate semialdehyde <=> Succinate. Succinate semialdehyde + NAD+ + H2O <=> Succinate + NADH + H+ (R00713, EC 1.2.1.16). Catalysed by succinate-semialdehyde dehydrogenase / glutarate-semialdehyde dehydrogenase: gabD1, gabD2.
* Succinate semialdehyde <=> Succinate. Succinate semialdehyde + NADP+ + H2O <=> Succinate + NADPH + H+ (R00714, EC 1.2.1.16, 1.2.1.79). Catalysed by succinate-semialdehyde dehydrogenase / glutarate-semialdehyde dehydrogenase: gabD1, gabD2.
* (S)-3-Hydroxybutanoyl-CoA <=> Acetoacetyl-CoA. (S)-3-Hydroxybutanoyl-CoA + NADP+ <=> Acetoacetyl-CoA + NADPH + H+ (R01976, EC 1.1.1.157). Catalysed by 3-hydroxybutyryl-CoA dehydrogenase: HKBS1_0486, fadB3.
* Oxaloacetate <=> Phosphoenolpyruvate. GTP + Oxaloacetate <=> GDP + Phosphoenolpyruvate + CO2 (R00431, EC 4.1.1.32). Catalysed by phosphoenolpyruvate carboxykinase (GTP): pckA (HKBS1_0227).
* Oxaloacetate <=> Phosphoenolpyruvate. ITP + Oxaloacetate <=> IDP + Phosphoenolpyruvate + CO2 (R00726, EC 4.1.1.32). Catalysed by phosphoenolpyruvate carboxykinase (GTP): pckA.
* L-Glutamate <=> L-Glutamine. 2 L-Glutamate + NADP+ <=> L-Glutamine + 2-Oxoglutarate + NADPH + H+ (R00114, EC 1.4.1.13). Catalysed by glutamate synthase (NADPH) large chain: gltB; glutamate synthase (NADPH) small chain: gltD.
* L-Glutamate <=> 2-Oxoglutarate. L-Glutamate + NAD+ + H2O <=> 2-Oxoglutarate + Ammonia + NADH + H+ (R00243, EC 1.4.1.2). Catalysed by glutamate dehydrogenase: gdh (HKBS1_2622).
* 2-Oxoglutarate <=> Succinyl-CoA. 2-Oxoglutarate + CoA + NAD+ <=> Succinyl-CoA + CO2 + NADH + H+ (R08549, EC 1.2.1.105). Catalysed by dihydrolipoyl dehydrogenase: lpd; multifunctional 2-oxoglutarate metabolism enzyme: kgd (HKBS1_1330).
* L-Glutamate <=> 4-Aminobutanoate. L-Glutamate <=> 4-Aminobutanoate + CO2 (R00261, EC 4.1.1.15). Catalysed by glutamate decarboxylase: gadB (HKBS1_3646).
* 4-Aminobutanoate <=> Succinate semialdehyde. 4-Aminobutanoate + 2-Oxoglutarate <=> Succinate semialdehyde + L-Glutamate (R01648, EC 2.6.1.19). Catalysed by 4-aminobutyrate aminotransferase / (S)-3-amino-2-methylpropionate transaminase / 5-aminovalerate transaminase: gabT.
* L-Glutamate <=> L-Glutamyl-tRNA(Glu). tRNA(Glu) + L-Glutamate + ATP <=> L-Glutamyl-tRNA(Glu) + Diphosphate + AMP (R05578, EC 6.1.1.17). Catalysed by glutamyl-tRNA synthetase: gltX (HKBS1_3149).
* L-Glutamyl-tRNA(Glu) <=> (S)-4-Amino-5-oxopentanoate. L-Glutamyl-tRNA(Glu) + NADPH + H+ <=> (S)-4-Amino-5-oxopentanoate + tRNA(Glu) + NADP+ (R04109, EC 1.2.1.70). Catalysed by glutamyl-tRNA reductase: hemA (HKBS1_0531).
* (S)-4-Amino-5-oxopentanoate <=> 5-Aminolevulinate. 5-Aminolevulinate <=> (S)-4-Amino-5-oxopentanoate (R02272, EC 5.4.3.8). Catalysed by glutamate-1-semialdehyde 2,1-aminomutase: hemL (HKBS1_0546).
* 5-Aminolevulinate <=> Porphobilinogen. 2 5-Aminolevulinate <=> Porphobilinogen + 2 H2O (R00036, EC 4.2.1.24). Catalysed by porphobilinogen synthase: hemB (HKBS1_0534).
* Porphobilinogen <=> Hydroxymethylbilane. 4 Porphobilinogen + H2O <=> Hydroxymethylbilane + 4 Ammonia (R00084, EC 2.5.1.61). Catalysed by hydroxymethylbilane synthase: HKBS1_0532.
* Hydroxymethylbilane <=> Uroporphyrinogen III. Hydroxymethylbilane <=> Uroporphyrinogen III + H2O (R03165, EC 4.2.1.75). Catalysed by uroporphyrinogen-III synthase: HKBS1_0277; uroporphyrinogen III methyltransferase / synthase: hemD (HKBS1_0533).
* Uroporphyrinogen III <=> Precorrin 2. 2 S-Adenosyl-L-methionine + Uroporphyrinogen III <=> 2 S-Adenosyl-L-homocysteine + Precorrin 2 (R03194, EC 2.1.1.107). Catalysed by uroporphyrin-III C-methyltransferase / precorrin-2 dehydrogenase / sirohydrochlorin ferrochelatase: cysG (HKBS1_2997); uroporphyrinogen III methyltransferase / synthase: hemD.
* Precorrin 2 <=> Sirohydrochlorin. Precorrin 2 + NAD+ <=> Sirohydrochlorin + NADH + H+ (R03947, EC 1.3.1.76). Catalysed by uroporphyrin-III C-methyltransferase / precorrin-2 dehydrogenase / sirohydrochlorin ferrochelatase: cysG.
* Isocitrate <=> Glyoxylate. Isocitrate <=> Succinate + Glyoxylate (R00479, EC 4.1.3.1). Catalysed by isocitrate/methylisocitrate lyase: icl, aceAb.
* 3-Phospho-D-glycerate <=> 3-Phosphonooxypyruvate. 3-Phospho-D-glycerate + NAD+ <=> 3-Phosphonooxypyruvate + NADH + H+ (R01513, EC 1.1.1.95). Catalysed by D-3-phosphoglycerate dehydrogenase / 2-oxoglutarate reductase: serA2 (HKBS1_0764), serA1 (HKBS1_3153).
* D-Fructose 6-phosphate <=> D-Fructose 1,6-bisphosphate. Diphosphate + D-Fructose 6-phosphate <=> Orthophosphate + D-Fructose 1,6-bisphosphate (R00764, EC 2.7.1.90). Catalysed by ATP-dependent phosphofructokinase / diphosphate-dependent phosphofructokinase: pfkA.
* D-Ribose 5-phosphate <=> 5-Phospho-alpha-D-ribose 1-diphosphate. ATP + D-Ribose 5-phosphate <=> AMP + 5-Phospho-alpha-D-ribose 1-diphosphate (R01049, EC 2.7.6.1). Catalysed by ribose-phosphate pyrophosphokinase: prsA (HKBS1_1071).
* L-Serine <=> O-Acetyl-L-serine. L-Serine + Acetyl-CoA <=> O-Acetyl-L-serine + CoA (R00586, EC 2.3.1.30). Catalysed by serine O-acetyltransferase: cysE (HKBS1_2469).
* Hydrogen sulfide + O-Acetyl-L-serine <=> Acetate + L-Cysteine. O-Acetyl-L-serine + Hydrogen sulfide <=> L-Cysteine + Acetate (R00897, EC 2.5.1.47). Catalysed by cysteine synthase: cysK1 (HKBS1_2468), HKBS1_3902.

This pathway is Microbial metabolism in diverse environments - Mycobacterium tuberculosis HKBS1.
KEGG pathway mtq01120
Class: Pathway map
